Nitrotoluene degradation - Dehalococcoides mccartyi 195
KEGG pathway det00633
Organism: Dehalococcoides mccartyi 195 (Prokaryotes > Bacteria > Chloroflexota > Dehalococcoides)
Genes are placed on KEGG's reference pathway by orthology. The organism may not use every step.
Class: Metabolism > Xenobiotics biodegradation and metabolism

[Reactions]
- 2,4-Diamino-6-nitrotoluene <=> 2,4-Diamino-6-hydroxylaminotoluene (R08034, EC 1.12.99.6, 1.2.7.1). Catalysed by pyruvate ferredoxin oxidoreductase alpha subunit: porA (DET0726); pyruvate ferredoxin oxidoreductase beta subunit: porB (DET0727); pyruvate ferredoxin oxidoreductase delta subunit: porD (DET0725); pyruvate ferredoxin oxidoreductase gamma subunit: porG (DET0724); anaerobic carbon-monoxide dehydrogenase iron sulfur subunit: DET1133; hydrogenase small subunit: DET0111.

[Compounds on the reference map, across all species]
4-Cresol; (S)-Methylmalonate semialdehyde; 2,4-Dinitrotoluene; 2,4-Diaminotoluene; Trinitrotoluene; 4-Hydroxylamino-2,6-dinitrotoluene; 2-Hydroxylamino-4,6-dinitrotoluene; 4-Amino-2,6-dinitrotoluene; 2-Amino-4,6-dinitrotoluene; 2,4-Diamino-6-nitrotoluene; 2,6-Diamino-4-nitrotoluene; 2-Amino-4-nitrotoluene; 2,4-Diamino-6-hydroxylaminotoluene; 2,4,6-Triaminotoluene; 2,4,6-Trihydroxytoluene; 2,4-Dihydroxylamino-6-nitrotoluene; 4-Amino-2-hydroxylamino-6-nitrotoluene; 4,4',6,6'-Tetranitro-2,2'-azoxytoluene; 2,4',6,6'-Tetranitro-2',4-azoxytoluene; 2,2',6,6'-Tetranitro-4,4'-azoxytoluene; 2-Amino-5-hydroxyl-4-hydroxylamino-6-nitrotoluene; 4-Acetamido-2-amino-6-nitrotoluene; 4-Methyl-5-nitrocatechol; 2-Hydroxy-5-methylquinone; 2,4,5-Trihydroxytoluene; cis,cis-2,4-Dihydroxy-5-methyl-6-oxo-2,4-hexadienoate; 4-Amino-2-nitrotoluene

[Related pathways]
- Valine, leucine and isoleucine degradation
